One subsystem of alpha_day_rs (Subasree514/Flux_Simulations), a genome-scale metabolic model of an organism or community that the file does not name: 4 reactions.

1. ASPCARBTRANS-RXN:Aspartate carbamoyltransferase, EC 2.1.3.2
   CARBAMOYL-P + L-ASPARTATE -> CARBAMYUL-L-ASPARTATE + H+ + Pi  (plastid)

2. DIHYDROOROT-RXN:Dihydroorotase, EC 3.5.2.3
   CARBAMYUL-L-ASPARTATE + H+ -> DI-H-OROTATE + H2O  (plastid)

3. OROPRIBTRANS-RXN:Orotate phosphoribosyltransferase, EC 2.4.2.10
   Orotate + PRPP -> OROTIDINE-5-PHOSPHATE + PPi  (plastid)

4. OROTPDECARB-RXN:Orotidine-5'-phosphate decarboxylase, EC 4.1.1.23
   OROTIDINE-5-PHOSPHATE + H+ -> CARBON-DIOXIDE + UMP  (plastid)

Subsystem: UMP biosynthesis I